Methane metabolism in Clostridiales bacterium
Subsystem of . (ModelSEED/MicrobiomeNotebooks), a genome-scale metabolic model of Clostridiales bacterium. It holds 16 reactions and 6 genes.
The model file names no subsystems; reactions are grouped by the subsystem or pathway that their identifiers have in BiGG, VMH, KEGG or MetaCyc, so a group may be only a fragment of its pathway.

1. D-arabino-hex-3-ulose-6-phosphate isomerase (rxn03644_c0), EC 5.3.1.27
   D-arabino-6-Phospho-hex-3-ulose <-> D-fructose-6-phosphate  (cytosol)
   Genes: OLODHC_14045

2. ATP:D-fructose-6-phosphate 1-phosphotransferase (rxn00545_c0), EC 2.7.1.11
   ATP + D-fructose-6-phosphate -> ADP + H+ + D-fructose-1,6-bisphosphate  (cytosol)
   Genes: OLODHC_02260 or OLODHC_11960 or OLODHC_14665

3. D-Fructose-1,6-bisphosphate 1-phosphohydrolase (rxn00549_c0), EC 3.1.3.11
   H2O + D-fructose-1,6-bisphosphate -> Phosphate + D-fructose-6-phosphate  (cytosol)
   Genes: OLODHC_06865

4. D-fructose-1,6-bisphosphate D-glyceraldehyde-3-phosphate-lyase (glycerone-phosphate-forming) (rxn00786_c0), EC 4.1.2.13
   D-fructose-1,6-bisphosphate <-> Glycerone-phosphate + Glyceraldehyde3-phosphate  (cytosol)
   Genes: OLODHC_02345

5. S-(hydroxymethyl)glutathione synthase (rxn04791_c0), EC 4.4.1.22
   GSH + Formaldehyde <-> S-(Hydroxymethyl)glutathione  (cytosol)

6. (R)-(homo)3citrate dehydratase (rxn10596_c0), EC 4.2.1.114
   (R)-(homo)3citrate -> H2O + cis-(homo)3aconitate  (cytosol)

7. cis-(homo)3aconitate hydrolase (rxn10469_c0), EC 4.2.1.114
   cis-(homo)3aconitate + H2O -> (-)threo-iso(homo)3citrate  (cytosol)

8. rxn11858 (rxn11858_c0), EC 4.1.3.-
   H2O + Acetyl-CoA + 2-Oxoadipate -> (R)-(homo)2citrate + CoA + H+  (cytosol)

9. (R)-(homo)2citrate dehydratase (rxn10595_c0), EC 4.2.1.114
   (R)-(homo)2citrate -> H2O + cis-(homo)2aconitate  (cytosol)

10. cis-(homo)2aconitate hydrolase (rxn10468_c0), EC 4.2.1.114
   cis-(homo)2aconitate + H2O -> (-)threo-iso(homo)2citrate  (cytosol)

11. 7-mercaptoheptanoylthreonine synthase (rxn10425_c0)
   ATP + L-Threonine + 7-mercaptoheptanoic acid -> ADP + Phosphate + H+ + 7-mercaptoheptanoylthreonine  (cytosol)

12. coenzyme b synthatse (rxn10475_c0), EC 2.7.1.-
   7-mercaptoheptanoylthreonine + ATP -> ADP + HTP  (cytosol)

13. (2S)-lactyl-2-diphospho-5'-guanosine:7,8-didemethyl-8-hydroxy-5-deazariboflavin lactylphosphotransferase (rxn16235_c0), EC 2.7.8.28
   7,8-didemethyl-8-hydroxy-5-deazariboflavin + lactyl-(2)-diphospho-(5')-guanosine -> H+ + GMP + 10-[(2S,3S,4R)-5-{[(1S)-1-carboxylatoethyl phosphonato]oxy}-2,3,4-trihydroxypentyl]-8-hydroxy- 2,4-dioxo-2H,3H,4H,10H-pyrimido[4,5-b]quinolin-3-ide  (cytosol)

14. L-glutamate:coenzyme F420-0 ligase (GDP-forming) (rxn16236_c0), EC 6.3.2.31
   10-[(2S,3S,4R)-5-{[(1S)-1-carboxylatoethyl phosphonato]oxy}-2,3,4-trihydroxypentyl]-8-hydroxy- 2,4-dioxo-2H,3H,4H,10H-pyrimido[4,5-b]quinolin-3-ide + L-Glutamate + GTP -> Coenzyme F420-1 + Phosphate + GDP + H+  (cytosol)

15. L-glutamate:coenzyme F420-1 ligase (GDP-forming) (rxn16237_c0), EC 6.3.2.34
   L-Glutamate + GTP + Coenzyme F420-1 -> Phosphate + GDP + H+ + Coenzyme F420  (cytosol)

16. L-glutamate:coenzyme gamma-F420-2 (ADP-forming) (rxn16238_c0), EC 6.3.2.32
   Coenzyme F420 + ATP + L-Glutamate -> ADP + Phosphate + H+ + 5-O-({[(2S)-1-{[(1S)-1-carboxylato-4-{[(1S)-1-carboxylato-4-{[(1S)-1,3-dicarboxylatopropyl]amino}-4-oxobutyl]amino}-4-oxobutyl]amino}-1-oxopropan-2-yl]oxy}phosphinato)-1-deoxy-1-(8-hydroxy-2,4-dioxo-2H-pyrimido[4,5-b]quinolin-3-id-10(4H)-yl)-D-ribitol  (cytosol)